# Cardiolipin Biosynthesis CL(i-13:0/18:2(9Z,11Z)/i-12:0/a-13:0) (SMP0055047, PW055955)

Organism: Homo sapiens
Category: Disease

## Description
Cardiolipin (CL) is an important component of the inner mitochondrial membrane where it constitutes about 20% of the total lipid composition. It is essential for the optimal function of numerous enzymes that are involved in mitochondrial energy metabolism. (Wikipedia) Cardiolipin biosynthesis occurs mainly in the mitochondria, but there also exists an alternative synthesis route for CDP-diacylglycerol that takes place in the endoplasmic reticulum. This second route may supplement this pathway. All membrane-localized enzymes are coloured dark green in the image. First, dihydroxyacetone phosphate (or glycerone phosphate) from glycolysis is used by the cytosolic enzyme glycerol-3-phosphate dehydrogenase [NAD(+)] to synthesize sn-glycerol 3-phosphate. Second, the mitochondrial outer membrane enzyme glycerol-3-phosphate acyltransferase esterifies an acyl-group to the sn-1 position of sn-glycerol 3-phosphate to form 1-acyl-sn-glycerol 3-phosphate (lysophosphatidic acid or LPA). Third, the enzyme 1-acyl-sn-glycerol-3-phosphate acyltransferase converts LPA into phosphatidic acid (PA or 1,2-diacyl-sn-glycerol 3-phosphate) by esterifying an acyl-group to the sn-2 position of the glycerol backbone. PA is then transferred to the inner mitochondrial membrane to continue cardiolipin synthesis. Fourth, magnesium-dependent phosphatidate cytidylyltransferase catalyzes the conversion of PA into CDP-diacylglycerol. Fifth, CDP-diacylglycerol--glycerol-3-phosphate 3-phosphatidyltransferase synthesizes phosphatidylglycerophosphate (PGP). Sixth, phosphatidylglycerophosphatase and protein-tyrosine phosphatase dephosphorylates PGP to form phosphatidylglycerol (PG). Last, cardiolipin synthase catalyzes the synthesis of cardiolipin by transferring a phosphatidyl group from a second CDP-diacylglycerol to PG. It requires a divalent metal cation cofactor. Newly synthesized cardiolipins undergo remodeling, a process carried out by the enzyme tafazzin. A mutated tafazzin gene disrupts this post-synthetic remodeling and causes Barth syndrome (BTHS), an X-linked human disease (PMID: 16973164). BTHS patients seem to lack acyl specificity and consequently, many potential cardiolipin species can exist (PMID: 16226238).

## Proteins
Phosphatidate cytidylyltransferase 2 (CDS2, O95674); Cardiolipin synthase (CRLS1, Q9UJA2); CDP-diacylglycerol--glycerol-3-phosphate 3-phosphatidyltransferase, mitochondrial (PGS1, Q32NB8); Glycerol-3-phosphate acyltransferase 1, mitochondrial (GPAM, Q9HCL2); Glycerol-3-phosphate dehydrogenase [NAD(+)], cytoplasmic (GPD1, P21695); Phosphatidylglycerophosphatase and protein-tyrosine phosphatase 1 (PTPMT1, Q8WUK0); 1-acyl-sn-glycerol-3-phosphate acyltransferase epsilon (AGPAT5, Q9NUQ2)

## Metabolites
(9Z,11Z)-Octadecadienoyl-CoA; CDP-DG(i-12:0/a-13:0); CDP-DG(i-13:0/18:2(9Z,11Z)); CL(i-13:0/18:2(9Z,11Z)/i-12:0/a-13:0); Coenzyme A; Cytidine monophosphate; Cytidine triphosphate; Dihydroxyacetone phosphate; Glycerol 3-phosphate; Hydrogen Ion; Isotridecanoyl-CoA; LPA(i-13:0/0:0); NAD; NADH; PA(i-13:0/18:2(9Z,11Z)); PG(i-13:0/18:2(9Z,11Z)); PGP(i-13:0/18:2(9Z,11Z)); Phosphate; Pyrophosphate; Water

## Steps
1. NADH + Dihydroxyacetone phosphate + Hydrogen Ion => NAD + Glycerol 3-phosphate; catalyst: Glycerol-3-phosphate dehydrogenase [NAD(+)], cytoplasmic (GPD1)
2. Isotridecanoyl-CoA + Glycerol 3-phosphate => Coenzyme A + LPA(i-13:0/0:0); catalyst: Glycerol-3-phosphate acyltransferase 1, mitochondrial (GPAM)
3. LPA(i-13:0/0:0) + (9Z,11Z)-Octadecadienoyl-CoA => PA(i-13:0/18:2(9Z,11Z)) + Coenzyme A; catalyst: 1-acyl-sn-glycerol-3-phosphate acyltransferase epsilon (AGPAT5)
4. PA(i-13:0/18:2(9Z,11Z)) + Cytidine triphosphate => CDP-DG(i-13:0/18:2(9Z,11Z)) + Pyrophosphate; catalyst: Phosphatidate cytidylyltransferase 2 (CDS2); EC 2.7.7.41
5. CDP-DG(i-13:0/18:2(9Z,11Z)) + Glycerol 3-phosphate => Cytidine monophosphate + PGP(i-13:0/18:2(9Z,11Z)); catalyst: CDP-diacylglycerol--glycerol-3-phosphate 3-phosphatidyltransferase, mitochondrial (PGS1); EC 2.7.8.5
6. Water + PGP(i-13:0/18:2(9Z,11Z)) => PG(i-13:0/18:2(9Z,11Z)) + Phosphate; catalyst: Phosphatidylglycerophosphatase and protein-tyrosine phosphatase 1 (PTPMT1)
7. CDP-DG(i-12:0/a-13:0) + PG(i-13:0/18:2(9Z,11Z)) => Cytidine monophosphate + CL(i-13:0/18:2(9Z,11Z)/i-12:0/a-13:0); catalyst: Cardiolipin synthase (CRLS1)

## Linked pathways
Glycolysis via Dihydroxyacetone phosphate

## References
PMID 16678169, PMID 21173190, PMID 22409430, PMID 18238778, PMID 16460752, PMID 24549054, PMID 7772607, PMID 14702039, PMID 17974005